One subsystem of 556325.0 (lanl/friendlyNets), a genome-scale metabolic model of Neomicrococcus aestuarii: 16 reactions and 20 genes.
The model file names no subsystems; reactions are grouped by the subsystem or pathway that their identifiers have in BiGG, VMH, KEGG or MetaCyc, so a group may be only a fragment of its pathway.

- L-histidinol-phosphate + 2-Oxoglutarate <=> imidazole acetol-phosphate + L-Glutamate in the cytosol. 5-Amino-2-oxopentanoate:2-oxoglutarate aminotransferase (EC 2.6.1.9), encoded by WP_071894585.1 and WP_071893786.1.
- H2O + N-Formyl-L-glutamate <=> L-Glutamate + Formate in the cytosol. N-Formyl-L-glutamate amidohydrolase (EC 3.5.1.68), encoded by WP_232317975.1 or WP_071893894.1.
- ATP + PRPP => Phosphoribosyl-ATP + PPi + H+ in the cytosol. 1-(5-phospho-D-ribosyl)-ATP:diphosphate phospho-alpha-D-ribosyl-transferase (EC 2.4.2.17), encoded by WP_071893286.1.
- H2O + Phosphoribosyl-ATP => PPi + 2 H+ + Phosphoribosyl-AMP in the cytosol. Phosphoribosyl-ATP pyrophosphohydrolase (EC 3.6.1.31), encoded by WP_071895084.1.
- Phosphoribosyl-AMP + H2O <=> phosphoribosylformiminoaicar-phosphate in the cytosol. 1-(5-phospho-D-ribosyl)-AMP 1,6-hydrolase (EC 3.5.4.19), encoded by WP_232318099.1.
- H+ + phosphoribosylformiminoaicar-phosphate <=> phosphoribulosylformimino-AICAR-phosphate in the cytosol. N-(5'-Phospho-D-ribosylformimino)-5-amino-1- (5''-phospho-D-ribosyl)-4-imidazolecarboxamide ketol-isomerase (EC 5.3.1.16), encoded by WP_071893783.1.
- L-Glutamine + phosphoribulosylformimino-AICAR-phosphate => D-erythro-imidazol-glycerol-phosphate + L-Glutamate + 2 H+ + AICAR in the cytosol. Imidazole-glycerol-3-phosphate synthase (EC 2.4.2.-, 4.1.3.-, 4.3.2.10), encoded by WP_071893287.1 or WP_084637011.1.
- D-erythro-imidazol-glycerol-phosphate => H2O + imidazole acetol-phosphate in the cytosol. D-erythro-1-(Imidazol-4-yl)glycerol 3-phosphate hydro-lyase (EC 4.2.1.19), encoded by WP_071893785.1.
- H2O + L-histidinol-phosphate => L-Histidinol + Phosphate in the cytosol. L-Histidinol-phosphate phosphohydrolase (EC 3.1.3.15), encoded by WP_071893309.1.
- NAD + L-Histidinol <=> L-Histidinal + NADH + H+ in the cytosol. L-Histidinol:NAD+ oxidoreductase (EC 1.1.1.23), encoded by WP_071893216.1.
- H2O + NAD + L-Histidinal => NADH + 2 H+ + L-Histidine in the cytosol. L-Histidinal:NAD+ oxidoreductase (EC 1.1.1.23), encoded by WP_071893216.1.
- L-Histidine => Urocanate + NH3 in the cytosol. L-histidine ammonia-lyase (urocanate-forming) (EC 4.3.1.3), encoded by WP_071893898.1.
- H+ + 4-Imidazolone-5-propanoate <=> H2O + Urocanate in the cytosol. 4,5-Dihydro-4-oxo-5-imidazolepropanoate hydro-lyase (EC 4.2.1.49), encoded by WP_071893895.1 or WP_232318086.1.
- 4-Imidazolone-5-propanoate + H2O + H+ => N-Formimino-L-glutamate in the cytosol. 4-imidazolone-5-propanoate amidohydrolase (EC 3.5.2.7), encoded by WP_071893892.1.
- N-Formimino-L-glutamate + H2O <=> N-Formyl-L-glutamate + NH3 in the cytosol. N-Formimino-L-glutamate iminohydrolase (EC 3.5.3.13), encoded by WP_071893893.1.
- Imidazole acetaldehyde + H2O + NAD => 4-Imidazoleacetate + NADH + 2 H+ in the cytosol. Imidazole acetaldehyde:NAD+ oxidoreductase (EC 1.2.1.3), encoded by WP_071894562.1 or WP_084637168.1.

Subsystem: Histidine metabolism